Cardiolipin Biosynthesis CL(i-13:0/i-15:0/a-21:0/i-22:0)[rac] (PW449233)

Organism: Homo sapiens
Category: Metabolic

Summary:
Cardiolipin (CL) is an important component of the inner mitochondrial membrane where it constitutes about 20% of the total lipid composition. It is essential for the optimal function of numerous enzymes that are involved in mitochondrial energy metabolism (Wikipedia). Cardiolipin biosynthesis occurs mainly in the mitochondria, but there also exists an alternative synthesis route for CDP-diacylglycerol that takes place in the endoplasmic reticulum. This second route may supplement this pathway. All membrane-localized enzymes are coloured dark green in the image. First, dihydroxyacetone phosphate (or glycerone phosphate) from glycolysis is used by the cytosolic enzyme glycerol-3-phosphate dehydrogenase [NAD(+)] to synthesize sn-glycerol 3-phosphate. Second, the mitochondrial outer membrane enzyme glycerol-3-phosphate acyltransferase esterifies an acyl-group to the sn-1 position of sn-glycerol 3-phosphate to form 1-acyl-sn-glycerol 3-phosphate (lysophosphatidic acid or LPA). Third, the enzyme 1-acyl-sn-glycerol-3-phosphate acyltransferase converts LPA into phosphatidic acid (PA or 1,2-diacyl-sn-glycerol 3-phosphate) by esterifying an acyl-group to the sn-2 position of the glycerol backbone. PA is then transferred to the inner mitochondrial membrane to continue cardiolipin synthesis. Fourth, magnesium-dependent phosphatidate cytidylyltransferase catalyzes the conversion of PA into CDP-diacylglycerol. Fifth, CDP-diacylglycerol--glycerol-3-phosphate 3-phosphatidyltransferase synthesizes phosphatidylglycerophosphate (PGP). Sixth, phosphatidylglycerophosphatase and protein-tyrosine phosphatase dephosphorylates PGP to form phosphatidylglycerol (PG). Last, cardiolipin synthase catalyzes the synthesis of cardiolipin by transferring a phosphatidyl group from a second CDP-diacylglycerol to PG. It requires a divalent metal cation cofactor.

Reactions among these elements:
1. Dihydroxyacetone phosphate + NADH => Glycerol 3-phosphate + NAD; catalysed by Glycerol-3-phosphate dehydrogenase [NAD(+)], cytoplasmic (GPD1)
2. Isotridecanoyl-CoA + Glycerol 3-phosphate => Coenzyme A + LysoPA(i-13:0/0:0); catalysed by Glycerol-3-phosphate acyltransferase (GPAM)
3. LysoPA(i-13:0/0:0) + Isopentadecanoyl-CoA => PA(i-13:0/i-15:0) + Coenzyme A; catalysed by 1-Acyl-sn-glycerol-3-phosphate acyltransferase epsilon (AGPAT5)
4. Cytidine triphosphate + PA(i-13:0/i-15:0) => Pyrophosphate + CDP-DG(i-13:0/i-15:0); catalysed by Phosphatidate cytidylyltransferase 2 (CDS2)
5. CDP-DG(i-13:0/i-15:0) + Glycerol 3-phosphate => PGP(i-13:0/i-15:0) + Cytidine monophosphate; catalysed by CDP-diacylglycerol--glycerol-3-phosphate 3-phosphatidyltransferase, mitochondrial (PGS1)

Proteins:
Glycerol-3-phosphate dehydrogenase [NAD(+)], cytoplasmic (GPD1, P21695); 1-Acyl-sn-glycerol-3-phosphate acyltransferase epsilon (AGPAT5, Q9NUQ2); Phosphatidate cytidylyltransferase 2 (CDS2, O95674); CDP-diacylglycerol--glycerol-3-phosphate 3-phosphatidyltransferase, mitochondrial (PGS1, Q32NB8); Phosphatidylglycerophosphatase and protein-tyrosine phosphatase 1 (PTPMT1, Q8WUK0); Cardiolipin synthase (CRLS1, Q9UJA2); Glycerol-3-phosphate acyltransferase

Genes in the diagram:
GPAM

Metabolites:
CDP-DG(a-21:0/i-22:0); CDP-DG(i-13:0/i-15:0); Coenzyme A; Cytidine monophosphate; Cytidine triphosphate; Dihydroxyacetone phosphate; Glycerol 3-phosphate; Hydrogen Ion; Isopentadecanoyl-CoA; Isotridecanoyl-CoA; LysoPA(i-13:0/0:0); NAD; NADH; PA(i-13:0/i-15:0); PG(16:0/16:0); PGP(i-13:0/i-15:0); Phosphate; Pyrophosphate; Water

References:
PMID 16678169, PMID 21173190, PMID 22409430, PMID 18238778